Nucleotide interconversion in Escherichia coli EC1736
Subsystem of AGORA2 Escherichia coli EC1736, a genome-scale metabolic model of Escherichia coli EC1736, version 2.01. It holds 86 reactions and 72 genes.

1. 2,3-Cyclic UMP 3-nucleotidohydrolase, EC 3.1.4.16
   2,3-cyclic UMP(1-) + H2O -> 3-UMP(2-) + H+  (cytosol)
   Genes: ECEC1736_RS01280
   MetaNetX MNXR34

2. 2,3-Cyclic CMP 3-nucleotidohydrolase, EC 3.1.4.16
   2,3-Cyclic CMP + H2O -> 3-cmp + H+  (cytosol)
   Genes: ECEC1736_RS01280
   MetaNetX MNXR35

3. 2,3-Cyclic AMP 3-nucleotidohydrolase, EC 3.1.4.16
   2,3-Cyclic AMP + H2O -> 3-AMP(2-) + H+  (cytosol)
   Genes: ECEC1736_RS01280
   MetaNetX MNXR36

4. 2,3-Cyclic GMP 3-nucleotidohydrolase, EC 3.1.4.16
   2,3-Cyclic GMP + H2O -> 3-GMP + H+  (cytosol)
   Genes: ECEC1736_RS01280
   MetaNetX MNXR37

5. Adenylate Kinase, EC 2.7.4.3
   AMP + ATP <-> 2 ADP  (cytosol)
   Genes: 1005538.3.514_17.peg
   Rhea 12976; KEGG R00127; MetaNetX MNXR95450

6. Adentylate Kinase (GTP), EC 2.7.4.10, 2.7.4.4
   AMP + GTP <-> ADP + GDP  (cytosol)
   Genes: 1005538.3.514_17.peg
   MetaNetX MNXR95452

7. Adenylate Cyclase, EC 4.6.1.1
   ATP -> 3,5-cyclic AMP(1-) + Diphosphate  (cytosol)
   Genes: (ECEC1736_RS03355 or WP_000281680.1 or ECEC1736_RS07290) or (WP_000281680.1 or ECEC1736_RS07290 or ECEC1736_RS03355)
   Rhea 15392; KEGG R00089; MetaNetX MNXR95444

8. 3, 5-Cyclic-Nucleotide Phosphodiesterase, EC 3.1.4.17, 3.1.4.53
   3,5-cyclic AMP(1-) + H2O -> AMP + H+  (cytosol)
   Genes: ECEC1736_RS07365
   Rhea 25280; KEGG R00191; MetaNetX MNXR95886

9. ADPribose Diphosphatase, EC 3.6.1.13
   ADPribose + H2O -> AMP + 2 H+ + alpha-D-Ribose 5-phosphate  (cytosol)
   Genes: WP_000917117.1 or ECEC1736_RS07355
   MetaNetX MNXR95480

10. AMP nucleosidase, EC 3.2.2.4
   AMP + H2O -> Adenine + alpha-D-Ribose 5-phosphate  (cytosol)
   Genes: WP_001060244.1 or ECEC1736_RS13000
   MetaNetX MNXR68363

11. adenine deaminase, EC 3.5.4.2
   Adenine + H2O + H+ -> Hypoxanthine + Ammonium  (cytosol)
   Genes: ECEC1736_RS04020 or WP_001065705.1
   Rhea 23691; KEGG R01244; MetaNetX MNXR95443

12. hypoxanthine dehydrogenase, EC 1.17.1.4
   H2O + Hypoxanthine + NAD+ -> H+ + NADH + Xanthine  (cytosol)
   Genes: ECEC1736_RS23475 or ECEC1736_RS08200 or ECEC1736_RS08195 or ECEC1736_RS08190
   Rhea 24673; KEGG R01768; MetaNetX MNXR100747

13. Purine-Nucleoside Phosphorylase (Xanthosine), EC 2.4.2.-, 2.4.2.1
   phosphate + xanthosine <-> alpha-D-Ribose 1-phosphate + Xanthine  (cytosol)
   Genes: ECEC1736_RS00550 or WP_000224877.1
   Rhea 27641; KEGG R02297; MetaNetX MNXR103349

14. Purine-Nucleoside Phosphorylase (Adenosine), EC 2.4.2.1
   Adenosine + phosphate <-> Adenine + alpha-D-Ribose 1-phosphate  (cytosol)
   Genes: ECEC1736_RS00550 or WP_000224877.1
   Rhea 27645; KEGG R01561; MetaNetX MNXR103343

15. Ap4A hydrolase, EC 3.6.1.41
   P(1),P(4)-bis(5-adenosyl) tetraphosphate(4-) + H2O -> 2 ADP + 2 H+  (cytosol)
   Genes: ECEC1736_RS24655
   MetaNetX MNXR734

16. 3, 5-Bisphosphate Nucleotidase, EC 3.1.3.7, 3.1.3.97
   H2O + adenosine 3,5-bismonophosphate(4-) -> AMP + phosphate  (cytosol)
   Genes: ECEC1736_RS01275
   Rhea 10043; KEGG R00188; MetaNetX MNXR96321

17. 3,5-Cyclic-nucleotide 5-nucleotidohydrolase
   3,5-Cyclic nucleotide + H2O <-> Nucleoside 5-phosphate  (cytosol)
   Genes: ECEC1736_RS07365

18. ATPcytidine 5-Phosphotransferase, EC 2.7.1.213, 2.7.1.48
   ATP + Cytidine -> ADP + CMP + H+  (cytosol)
   Genes: ECEC1736_RS12550 or WP_001295424.1 or (ECEC1736_RS08560 or WP_000808390.1)
   Rhea 24677; KEGG R00513; MetaNetX MNXR97041

19. cytidine kinase (GTP), EC 2.7.1.213, 2.7.1.48
   Cytidine + GTP -> CMP + GDP + H+  (cytosol)
   Genes: ECEC1736_RS12550 or WP_001295424.1 or (ECEC1736_RS08560 or WP_000808390.1)
   Rhea 28165; KEGG R00517; MetaNetX MNXR97042

20. Cytidylate Kinase (CMP), EC 2.7.4.14, 2.7.4.25
   ATP + CMP <-> ADP + CDP  (cytosol)
   Genes: WP_000125016.1 or ECEC1736_RS20230
   Rhea 11603; KEGG R00512; MetaNetX MNXR97047

21. adenylate kinase (CTP)
   AMP + CTP <-> ADP + CDP  (cytosol)
   Genes: 1005538.3.514_17.peg

22. Nucleoside-Diphosphate Kinase (ATP:CDP), EC 2.7.4.6
   ATP + CDP <-> ADP + CTP  (cytosol)
   Genes: ECEC1736_RS09815 or WP_000963837.1
   Rhea 25240; KEGG R00570; MetaNetX MNXR101936

23. dCTP deaminase, EC 3.5.4.13
   CTP + H2O + H+ -> Ammonium + UTP  (cytosol)
   Genes: WP_001234777.1 or ECEC1736_RS12555
   MetaNetX MNXR82167

24. CTP Synthase (NH3), EC 6.3.4.2
   ATP + Ammonium + UTP -> ADP + CTP + 2 H+ + phosphate  (cytosol)
   Genes: ECEC1736_RS08675 or (WP_000207678.1 or ECEC1736_RS06720)
   Rhea 16600; KEGG R00571; MetaNetX MNXR96944

25. ribonucleoside-triphosphate reductase (CTP), EC 1.17.4.2
   CTP + Reduced thioredoxin -> dCTP + H2O + Oxidized thioredoxin  (cytosol)
   Genes: ECEC1736_RS01170
   KEGG R02022; MetaNetX MNXR104076

26. adenylate kinase (dCTP)
   AMP + dCTP <-> ADP + dCDP  (cytosol)
   Genes: 1005538.3.514_17.peg

27. Cytidylate Kinase (dCMP), EC 2.7.4.13, 2.7.4.14, 2.7.4.25
   ATP + dCMP <-> ADP + dCDP  (cytosol)
   Genes: WP_000125016.1 or ECEC1736_RS20230
   Rhea 25097; KEGG R01665; MetaNetX MNXR97053

28. Nucleoside-Diphosphate Kinase (ATP:dCDP), EC 2.7.4.6
   ATP + dCDP <-> ADP + dCTP  (cytosol)
   Genes: ECEC1736_RS09815 or WP_000963837.1
   Rhea 27681; KEGG R02326; MetaNetX MNXR101939

29. dCTP deaminase, EC 3.5.4.13
   dCTP + H2O + H+ -> dUTP + Ammonium  (cytosol)
   Genes: WP_001234777.1 or ECEC1736_RS12555
   Rhea 22683; KEGG R02325; MetaNetX MNXR97201

30. adenylate kinase (dUTP)
   AMP + dUTP <-> ADP + dUDP  (cytosol)
   Genes: 1005538.3.514_17.peg

31. Nucleoside-Diphosphate Kinase (ATP:dUDP), EC 2.7.4.6
   ATP + dUDP <-> ADP + dUTP  (cytosol)
   Genes: ECEC1736_RS09815 or WP_000963837.1
   Rhea 28585; KEGG R02331; MetaNetX MNXR101938

32. ATP:dUMP Phosphotransferase, EC 3.2.1.18
   ATP + dUMP <-> ADP + dUDP  (cytosol)
   Genes: ECEC1736_RS01855 or WP_001301691.1 or ECEC1736_RS04310
   MetaNetX MNXR70065

33. UTPcytidine 5-phosphotransferase, EC 2.7.1.48
   Cytidine + UTP -> CMP + H+ + UDP  (cytosol)
   Genes: ECEC1736_RS12550 or WP_001295424.1 or (ECEC1736_RS08560 or WP_000808390.1)
   MetaNetX MNXR73672

34. Nucleoside-Diphosphate Kinase (ATP:UDP), EC 2.7.4.6
   ATP + UDP <-> ADP + UTP  (cytosol)
   Genes: 1005538.3.3263_16.peg
   Rhea 25101; KEGG R00156; MetaNetX MNXR101935

35. ribonucleoside-triphosphate reductase (UTP), EC 1.17.4.2
   Reduced thioredoxin + UTP -> dUTP + H2O + Oxidized thioredoxin  (cytosol)
   Genes: ECEC1736_RS01170
   KEGG R02023; MetaNetX MNXR104079

36. Uridine triphosphate:AMP phosphotransferase, EC 2.7.4.10
   AMP + UTP <-> ADP + UDP  (cytosol)
   Genes: 1005538.3.514_17.peg
   MetaNetX MNXR73615

37. Ribonucleoside-Diphosphate Reductase (CDP), EC 1.17.4.1
   CDP + Reduced thioredoxin -> dCDP + H2O + Oxidized thioredoxin  (cytosol)
   Genes: ECEC1736_RS11445 or (ECEC1736_RS09190 and ECEC1736_RS09195 and ECEC1736_RS09185) or ECEC1736_RS11450
   KEGG R02024; MetaNetX MNXR104064

38. Deoxyguanylate Kinase (dGMP:ATP), EC 2.7.4.12, 2.7.4.13, 2.7.4.8
   ATP + dGMP <-> ADP + dGDP  (cytosol)
   Genes: (ECEC1736_RS04310 or WP_001301691.1 or ECEC1736_RS01855) or (WP_001301691.1 or ECEC1736_RS01855 or ECEC1736_RS04310)
   Rhea 12700; KEGG R02090; MetaNetX MNXR97320

39. adenylate kinase (dGTP)
   AMP + dGTP <-> ADP + dGDP  (cytosol)
   Genes: 1005538.3.514_17.peg

40. Nucleoside-Diphosphate Kinase (ATP:dGDP), EC 2.7.4.6
   ATP + dGDP <-> ADP + dGTP  (cytosol)
   Genes: ECEC1736_RS09815 or WP_000963837.1
   Rhea 27693; KEGG R01857; MetaNetX MNXR96118

41. Nucleoside triphosphate tripolyhydrolase, EC 3.1.5.1
   dGTP + H2O -> Deoxyguanosine + triphosphate(5-)  (cytosol)
   Genes: WP_000057080.1
   MetaNetX MNXR69563

42. adenylate kinase (Inorganic triphosphate), EC 2.7.4.3
   AMP + triphosphate(5-) <-> ADP + Diphosphate  (cytosol)
   Genes: ECEC1736_RS22490 or WP_001220233.1
   MetaNetX MNXR480

43. Deoxyuridine Kinase (ATP:Deoxyuridine), EC 2.7.1.145, 2.7.1.21
   ATP + Deoxyuridine -> ADP + dUMP + H+  (cytosol)
   Genes: (ECEC1736_RS17360 or WP_000068079.1) or WP_001173673.1
   Rhea 28209; KEGG R02099; MetaNetX MNXR97817

44. Thymidylate Synthase, EC 2.1.1.45
   dUMP + 5,10-Methylenetetrahydrofolate -> 7,8-Dihydrofolate + dTMP  (cytosol)
   Genes: 1005538.3.3576_20.peg
   KEGG R02101; MetaNetX MNXR104889

45. DTMP Kinase, EC 2.7.4.12, 2.7.4.13, 2.7.4.9
   ATP + dTMP -> ADP + dTDP  (cytosol)
   Genes: ECEC1736_RS18530 or WP_001256997.1
   Rhea 13520; KEGG R02094; MetaNetX MNXR97804

46. adenylate kinase (dTTP)
   AMP + dTTP <-> ADP + dTDP  (cytosol)
   Genes: 1005538.3.514_17.peg

47. Nucleoside-Diphosphate Kinase (ATP:dTDP), EC 2.7.4.6
   ATP + dTDP <-> ADP + dTTP  (cytosol)
   Genes: ECEC1736_RS09815 or WP_000963837.1
   Rhea 27685; KEGG R02093; MetaNetX MNXR101937

48. Deoxyuridine Phosphorylase, EC 2.4.2.1, 2.4.2.2, 2.4.2.3, 2.4.2.4
   Deoxyuridine + phosphate <-> 2-Deoxy-D-ribose 1-phosphate + uracil  (cytosol)
   Genes: ECEC1736_RS00550 or WP_000224877.1
   Rhea 22827; KEGG R02484; MetaNetX MNXR97818

49. guanosine-5-triphosphate,3-diphosphate diphosphatase, EC 3.6.1.40
   Guanosine 3-diphosphate 5-triphosphate + H2O -> H+ + phosphate + Guanosine 3,5-bis(diphosphate)  (cytosol)
   Genes: WP_001295254.1 or ECEC1736_RS03505
   MetaNetX MNXR69191

50. guanosine-3,5-bis(diphosphate) 3-diphosphatase, EC 3.1.7.2
   H2O + Guanosine 3,5-bis(diphosphate) -> GDP + Diphosphate  (cytosol)
   Genes: ECEC1736_RS08655 or ECEC1736_RS04300
   MetaNetX MNXR69771

51. Inosine hydrolase, EC 3.2.2.8
   H2O + Inosine -> Hypoxanthine + D-ribose  (cytosol)
   Genes: ECEC1736_RS11755 or ECEC1736_RS24765
   MetaNetX MNXR69281

52. Nucleoside-Diphosphate Kinase (ATP:GDP), EC 2.7.4.6
   ATP + GDP <-> ADP + GTP  (cytosol)
   Genes: ECEC1736_RS09815 or WP_000963837.1
   Rhea 27689; KEGG R00330; MetaNetX MNXR96119

53. Nucleoside-Diphosphate Kinase (ATP:DIDP), EC 2.7.4.6
   ATP + dIDP <-> ADP + dITP(4-)  (cytosol)
   Genes: WP_000963837.1
   Rhea 30942; KEGG R03530; MetaNetX MNXR101934

54. ATP:nucleoside-phosphate phosphotransferase
   ATP + Nucleoside phosphate <-> ADP + Nucleoside diphosphate  (cytosol)
   Genes: ECEC1736_RS04310 or ECEC1736_RS01855 or WP_001301691.1

55. 5-Nucleotidase (dAMP), EC 3.1.3.5, 3.1.3.89
   dAMP(2-) + H2O -> 2-deoxyadenosine + phosphate  (cytosol)
   Genes: ECEC1736_RS22460
   Rhea 29374; KEGG R02088; MetaNetX MNXR102036

56. Deoxyadenosine Deaminase, EC 3.5.4.4
   2-deoxyadenosine + H2O + H+ -> Deoxyinosine + Ammonium  (cytosol)
   Genes: ECEC1736_RS15065 or WP_000567512.1
   Rhea 28193; KEGG R02556; MetaNetX MNXR97076

57. 5-Nucleotidase (AMP), EC 3.1.3.5
   AMP + H2O -> Adenosine + phosphate  (cytosol)
   Genes: ECEC1736_RS22460
   Rhea 29378; KEGG R00183; MetaNetX MNXR102037

58. Adenosine Kinase, EC 2.7.1.20, 2.7.1.74
   Adenosine + ATP -> ADP + AMP + H+  (cytosol)
   Genes: WP_001269520.1 or ECEC1736_RS24405
   Rhea 20827; KEGG R00185; MetaNetX MNXR95456

59. 5-Nucleotidase (dGMP), EC 3.1.3.5, 3.1.3.89
   dGMP + H2O -> Deoxyguanosine + phosphate  (cytosol)
   Genes: ECEC1736_RS22460
   Rhea 29382; KEGG R01968; MetaNetX MNXR102038

60. 3, 5-Cyclic-Nucleotide Phosphodiesterase, EC 3.1.4.17, 3.1.4.35
   3,5-cyclic GMP(1-) + H2O -> GMP + H+  (cytosol)
   Genes: ECEC1736_RS07365
   Rhea 16960; KEGG R01234; MetaNetX MNXR100078

61. Guanylate Kinase (GMP:ATP), EC 2.7.4.8
   ATP + GMP <-> ADP + GDP  (cytosol)
   Genes: (ECEC1736_RS01855 or WP_001301691.1 or ECEC1736_RS04310) or (ECEC1736_RS04310 or WP_001301691.1 or ECEC1736_RS01855)
   Rhea 20783; KEGG R00332; MetaNetX MNXR100144

62. guanylate kinase (GMPdATP), EC 2.7.4.8
   dATP + GMP <-> dADP + GDP  (cytosol)
   Genes: WP_001301691.1 or ECEC1736_RS01855 or ECEC1736_RS04310
   MetaNetX MNXR69139

63. adenylate kinase (dATP)
   AMP + dATP <-> ADP + dADP  (cytosol)
   Genes: 1005538.3.514_17.peg

64. Nucleoside-Diphosphate Kinase (ATP:dADP), EC 2.7.4.6
   ATP + dADP <-> ADP + dATP  (cytosol)
   Genes: ECEC1736_RS09815 or WP_000963837.1
   Rhea 27677; KEGG R01137; MetaNetX MNXR101940

65. ATP:AMP Phosphotransferase Ec:2.7.4.11
   ATP + dAMP(2-) <-> ADP + dADP  (cytosol)
   Genes: ECEC1736_RS22490 or WP_001220233.1
   MetaNetX MNXR68634

66. GMP Reductase, EC 1.7.1.7
   GMP + 2 H+ + NADPH -> IMP + NADP+ + Ammonium  (cytosol)
   Genes: 1005538.3.83.peg
   Rhea 17188; KEGG R01134; MetaNetX MNXR100382

67. Adenylosuccinate Synthase, EC 6.3.4.4
   L-aspartate + GTP + IMP -> N6-(1,2-Dicarboxyethyl)-AMP + GDP + 2 H+ + phosphate  (cytosol)
   Genes: 1005538.3.5112.peg
   Rhea 15756; KEGG R01135; MetaNetX MNXR95495

68. IMP Dehydrogenase, EC 1.1.1.205
   H2O + IMP + NAD+ -> H+ + NADH + Xanthosine 5-phosphate  (cytosol)
   Genes: 1005538.3.3252_19.peg
   Rhea 11711; KEGG R01130; MetaNetX MNXR100830

69. GMP Synthase, EC 6.3.5.2
   ATP + L-glutamine + H2O + Xanthosine 5-phosphate -> AMP + L-glutamate + GMP + 2 H+ + Diphosphate  (cytosol)
   Genes: 1005538.3.3253_17.peg
   Rhea 11683; KEGG R01231; MetaNetX MNXR100384

70. 5-Nucleotidase (GMP), EC 3.1.3.5
   GMP + H2O -> Guanosine + phosphate  (cytosol)
   Genes: ECEC1736_RS22460
   Rhea 27717; KEGG R01227; MetaNetX MNXR100381

71. Guanosine ribohydrolase, EC 3.2.2.1
   Guanosine + H2O -> Guanine + D-ribose  (cytosol)
   Genes: ECEC1736_RS24765 or ECEC1736_RS11755
   MetaNetX MNXR69180

72. guanosine kinase, EC 2.7.1.73
   ATP + Guanosine -> ADP + GMP + H+  (cytosol)
   Genes: ECEC1736_RS22475
   MetaNetX MNXR2817

73. Guanosine Aminohydrolase, EC 3.5.4.15
   Guanosine + H2O + H+ <-> Ammonium + xanthosine  (cytosol)
   Genes: ECEC1736_RS12750
   KEGG R02145; MetaNetX MNXR105466

74. Xanthosine hydrolase, EC 3.2.2.8
   H2O + xanthosine -> D-ribose + Xanthine  (cytosol)
   Genes: ECEC1736_RS11755 or ECEC1736_RS24765
   MetaNetX MNXR70077

75. 5-Nucleotidase (XMP), EC 3.1.3.5
   H2O + Xanthosine 5-phosphate -> phosphate + xanthosine  (cytosol)
   Genes: ECEC1736_RS22460
   Rhea 28533; KEGG R02719; MetaNetX MNXR102029

76. Ribonucleoside-Diphosphate Reductase (ADP), EC 1.17.4.1
   ADP + Reduced thioredoxin -> dADP + H2O + Oxidized thioredoxin  (cytosol)
   Genes: ECEC1736_RS11445 or (ECEC1736_RS09190 and ECEC1736_RS09185 and ECEC1736_RS09195) or ECEC1736_RS11450
   KEGG R02017; MetaNetX MNXR104060

77. Ribonucleoside-Diphosphate Reductase (GDP), EC 1.17.4.1
   GDP + Reduced thioredoxin -> dGDP + H2O + Oxidized thioredoxin  (cytosol)
   Genes: ECEC1736_RS11445 or (ECEC1736_RS09195 and ECEC1736_RS09185 and ECEC1736_RS09190) or ECEC1736_RS11450
   KEGG R02019; MetaNetX MNXR104062

78. Ribonucleoside-Diphosphate Reductase (UDP), EC 1.17.4.1
   Reduced thioredoxin + UDP -> dUDP + H2O + Oxidized thioredoxin  (cytosol)
   Genes: ECEC1736_RS11445 or (ECEC1736_RS09195 and ECEC1736_RS09185 and ECEC1736_RS09190) or ECEC1736_RS11450
   KEGG R02018; MetaNetX MNXR104066

79. ribonucleoside-triphosphate reductase (ATP), EC 1.17.4.2
   ATP + Reduced thioredoxin -> dATP + H2O + Oxidized thioredoxin  (cytosol)
   Genes: ECEC1736_RS01170
   KEGG R02014; MetaNetX MNXR104070

80. ribonucleoside-triphosphate reductase (GTP), EC 1.17.4.2
   GTP + Reduced thioredoxin -> dGTP + H2O + Oxidized thioredoxin  (cytosol)
   Genes: ECEC1736_RS01170
   KEGG R02020; MetaNetX MNXR104073

81. Sulfate Adenylyltransferase, EC 2.7.7.4
   ATP + H+ + sulfate -> 5-adenylyl sulfate(2-) + Diphosphate  (cytosol)
   Genes: 1005538.3.3492_9.peg or 1005538.3.3493_10.peg
   KEGG R00529; MetaNetX MNXR104240

82. Adenylyl-Sulfate Kinase, EC 2.7.1.25
   5-adenylyl sulfate(2-) + ATP -> ADP + H+ + Phosphoadenosine phosphosulfate  (cytosol)
   Genes: 1005538.3.3491.peg
   Rhea 24155; KEGG R00509; MetaNetX MNXR95159

83. Thymidine Kinase (ATP:Thymidine), EC 2.7.1.145, 2.7.1.21
   ATP + Thymidine -> ADP + dTMP + H+  (cytosol)
   Genes: (WP_000068079.1 or ECEC1736_RS17360) or WP_001173673.1
   KEGG R01567; MetaNetX MNXR104885

84. UMP Kinase, EC 2.7.4.14, 2.7.4.22, 2.7.4.4
   ATP + UMP <-> ADP + UDP  (cytosol)
   Genes: (WP_001220233.1 or ECEC1736_RS22490) or (ECEC1736_RS04310 or ECEC1736_RS01855 or WP_001301691.1)
   KEGG R00158; MetaNetX MNXR105118

85. ITPcytidine 5-phosphotransferase, EC 2.7.4.14
   Cytidine + ITP(3-) -> CMP + H+ + IDP(3-)  (cytosol)
   Genes: (WP_000125016.1 or ECEC1736_RS20230) or (WP_000808390.1 or ECEC1736_RS08560)
   MetaNetX MNXR73711

86. Nucleoside-Diphosphate Kinase (ATP:IDP), EC 2.7.4.6
   ATP + IDP(3-) <-> ADP + ITP(3-)  (cytosol)
   Genes: ECEC1736_RS09815 or WP_000963837.1
   Rhea 30350; KEGG R00722; MetaNetX MNXR101941

Genes: ECEC1736_RS01280, ECEC1736_RS04020, WP_001065705.1, 1005538.3.514_17.peg, ECEC1736_RS22490, WP_001220233.1, ECEC1736_RS03355, WP_000281680.1, ECEC1736_RS07290, WP_001269520.1, ECEC1736_RS24405, WP_000917117.1, ECEC1736_RS07355, 1005538.3.3491.peg, 1005538.3.5112.peg, WP_001060244.1, ECEC1736_RS13000, ECEC1736_RS24655, ECEC1736_RS01275, ECEC1736_RS07365, ECEC1736_RS08675, WP_000207678.1, ECEC1736_RS06720, ECEC1736_RS12550, WP_001295424.1, ECEC1736_RS08560, WP_000808390.1, WP_000125016.1, ECEC1736_RS20230, ECEC1736_RS15065, WP_000567512.1, WP_001234777.1, ECEC1736_RS12555, ECEC1736_RS04310, WP_001301691.1, ECEC1736_RS01855, ECEC1736_RS18530, WP_001256997.1, ECEC1736_RS17360, WP_000068079.1, WP_001173673.1, ECEC1736_RS00550, WP_000224877.1, 1005538.3.83.peg, 1005538.3.3253_17.peg, ECEC1736_RS24765, ECEC1736_RS11755, ECEC1736_RS22475, WP_001295254.1, ECEC1736_RS03505, ECEC1736_RS23475, ECEC1736_RS08200, ECEC1736_RS08195, ECEC1736_RS08190, 1005538.3.3252_19.peg, ECEC1736_RS09815, WP_000963837.1, 1005538.3.3263_16.peg, ECEC1736_RS22460, WP_000057080.1, ECEC1736_RS08655, ECEC1736_RS04300, ECEC1736_RS11445, ECEC1736_RS09190, ECEC1736_RS09185, ECEC1736_RS09195, ECEC1736_RS11450, ECEC1736_RS01170, 1005538.3.3492_9.peg, 1005538.3.3493_10.peg, 1005538.3.3576_20.peg, ECEC1736_RS12750